# De Novo Triacylglycerol Biosynthesis TG(14:0/20:3(5Z,8Z,11Z)/24:0) (SMP0072994, PW074010)

Organism: Bos taurus
Category: Metabolic

## Summary
A triglyceride (TG, triacylglycerol, TAG, or triacylglyceride) is an ester derived from glycerol and three fatty acids. Triglycerides are the main constituents of body fat in humans and other animals, as well as vegetable fat. They are also present in the blood to enable the bidirectional transference of adipose fat and blood glucose from the liver, and are a major component of human skin oils (Wikipedia). De novo biosynthesis of triglycerides is also known as the phosphatidic acid pathway, and it is mainly associated with the liver and adipose tissue. All membrane-localized enzymes are coloured dark green in the image. First, dihydroxyacetone phosphate (or glycerone phosphate) from glycolysis is used by the cytosolic enzyme glycerol-3-phosphate dehydrogenase [NAD(+)] to synthesize sn-glycerol 3-phosphate. Second, the mitochondrial outer membrane enzyme glycerol-3-phosphate acyltransferase esterifies an acyl-group to the sn-1 position of sn-glycerol 3-phosphate to form 1-acyl-sn-glycerol 3-phosphate (lysophosphatidic acid or LPA). The next three steps are localized to the endoplasmic reticulum membrane. The enzyme 1-acyl-sn-glycerol-3-phosphate acyltransferase converts LPA into phosphatidic acid (1,2-diacyl-sn-glycerol 3-phosphate) by esterifying an acyl-group to the sn-2 position of the glycerol backbone. Next, magnesium-dependent phosphatidate phosphatase catalyzes the conversion of phosphatidic acid into diacylglycerol. Last, the enzyme diacylglycerol O-acyltransferase synthesizes triacylglycerol from diacylglycerol and a fatty acyl-CoA.

## Proteins
Glycerol-3-phosphate dehydrogenase [NAD(+)], cytoplasmic (GPD1, Q5EA88); Dihydroxyacetone phosphate acyltransferase (GNPAT, A4IF87); Lipin 1 (LPIN1, E1BPE8); Diacylglycerol O-acyltransferase 1 (DGAT1, Q8MK44); 1-acyl-sn-glycerol-3-phosphate acyltransferase alpha (AGPAT1, Q95JH2)

## Metabolites
Coenzyme A; DG(14:0/20:3(5Z,8Z,11Z)/0:0); Dihydroxyacetone phosphate; Glycerol 3-phosphate; Hydrogen Ion; LPA(14:0/0:0); Meadoyl-CoA; NAD; NADH; PA(14:0/20:3(5Z,8Z,11Z)); Phosphate; TG(14:0/20:3(5Z,8Z,11Z)/24:0); Tetracosanoyl-CoA; Tetradecanoyl-CoA; Water

## Reactions
1. NADH + Dihydroxyacetone phosphate + Hydrogen Ion => NAD + Glycerol 3-phosphate; enzyme: Glycerol-3-phosphate dehydrogenase [NAD(+)], cytoplasmic (GPD1)
2. Tetradecanoyl-CoA + Glycerol 3-phosphate => Coenzyme A + LPA(14:0/0:0); enzyme: Dihydroxyacetone phosphate acyltransferase (GNPAT)
3. Transport: LPA(14:0/0:0) [Mitochondrial Outer Membrane] => LPA(14:0/0:0) [Endoplasmic Reticulum Membrane]
4. LPA(14:0/0:0) + Meadoyl-CoA => Coenzyme A + PA(14:0/20:3(5Z,8Z,11Z)); enzyme: 1-acyl-sn-glycerol-3-phosphate acyltransferase alpha (AGPAT1)
5. Water + PA(14:0/20:3(5Z,8Z,11Z)) => DG(14:0/20:3(5Z,8Z,11Z)/0:0) + Phosphate; enzyme: Lipin 1 (LPIN1)
6. Tetracosanoyl-CoA + DG(14:0/20:3(5Z,8Z,11Z)/0:0) => Coenzyme A + TG(14:0/20:3(5Z,8Z,11Z)/24:0); enzyme: Diacylglycerol O-acyltransferase 1 (DGAT1)

## Linked pathways
Glycolysis via Dihydroxyacetone phosphate